One subsystem of AGORA2 Helicobacter pylori Hp238, a genome-scale metabolic model of Helicobacter pylori Hp238, version 2.01: 6 reactions and 2 genes.
Reactions are grouped by the subsystem they have in other AGORA2 strains.

1. Purine-Nucleoside Phosphorylase (Deoxyadenosine), EC 2.4.2.1
   2-deoxyadenosine + phosphate <-> 2-Deoxy-D-ribose 1-phosphate + Adenine  (cytoplasm)
   Genes: Helicobacter_pylori_Hp238__.RAST.CDS.1199

2. Purine-Nucleoside Phosphorylase (Deoxyguanosine), EC 2.4.2.1, 2.4.2.4
   Deoxyguanosine + phosphate <-> 2-Deoxy-D-ribose 1-phosphate + Guanine  (cytoplasm)
   Genes: Helicobacter_pylori_Hp238__.RAST.CDS.1199

3. Purine-Nucleoside Phosphorylase (Deoxyinosine), EC 2.4.2.1, 2.4.2.4
   Deoxyinosine + phosphate <-> 2-Deoxy-D-ribose 1-phosphate + Hypoxanthine  (cytoplasm)
   Genes: Helicobacter_pylori_Hp238__.RAST.CDS.1199

4. Purine-Nucleoside Phosphorylase (Inosine), EC 2.4.2.1, 2.4.2.15
   Inosine + phosphate <-> Hypoxanthine + alpha-D-Ribose 1-phosphate  (cytoplasm)
   Genes: Helicobacter_pylori_Hp238__.RAST.CDS.1199

5. Purine-Nucleoside Phosphorylase (Guanosine), EC 2.4.2.1, 2.4.2.15
   Guanosine + phosphate <-> Guanine + alpha-D-Ribose 1-phosphate  (cytoplasm)
   Genes: Helicobacter_pylori_Hp238__.RAST.CDS.1199

6. Xanthine phosphoribosyltransferase, reversible, EC 2.4.2.22, 2.4.2.8
   Diphosphate + Xanthosine 5-phosphate <-> 5-Phospho-alpha-D-ribose 1-diphosphate + Xanthine  (cytoplasm)
   Genes: Helicobacter_pylori_Hp238__.RAST.CDS.784

Subsystem: Purine catabolism